Pathway: Carbon fixation pathways in prokaryotes - Chlamydia psittaci C19/98
KEGG pathway chc00720
Organism: Chlamydia psittaci C19/98 (Prokaryotes > Bacteria > Chlamydiota > Chlamydia)
The steps and any description are KEGG's general ones. This genome's genes are matched to them by orthology.
Class: Metabolism > Energy metabolism

Carbon fixation is an important pathway for autotrophs living in various environments. Plants and cyanobacteria fix CO2 as organic compounds using solar energy mainly by the reductive pentose phosphate cycle (also called Calvin cycle, Calvin-Benson cycle, or Calvin-Benson-Bassham cycle). There are, at least, five additional carbon fixation pathways known to exist in autotrophic bacteria and archaea, which differ in reducing compounds, energy source, and oxygen sensitivity of enzymes. (i) The reductive citric acid cycle (Arnon-Buchanan cycle) is found in microaerophiles and anaerobes, such as green sulfur bacteria. In one complete turn of this cycle, four molecules of CO2 are fixed by the enzymes that are sensitive to oxygen, resulting in the production of one molecule of oxaloacetate, which is itself an intermediate of the cycle. (ii) The reductive acetyl-CoA pathway (Wood-Ljungdahl pathway) is found in strictly anaerobic bacteria and archaea (Proteobacteria, Planctomycetes, Spirochaetes, and Euryarchaeota), some of which are methane-forming. A bifunctional enzyme, carbon monoxide dehydrogenase/acetyl-CoA synthase, catalyzes the reactions from CO2 to CO and from CO2 to a methyl group, and then to generate acetyl-CoA. (iii) The 3-hydroxypropionate bicycle is found in some green non-sulphur bacteria of the family Chloroflexaceae. In one complete turn of this bicycle, three molecules of bicarbonate are converted into one molecule of pyruvate. In addition, this bicycle provides the secondary benefit of useful intermediates for biosynthesis: acetyl-CoA, glyoxylate, and succinyl-CoA. (iv) The hydroxypropionate-hydroxybutyrate cycle is found in aerobic Crenarchaeota, Acidianus, Metallosphaera, and Sulfolobales. Some of the intermediates and the carboxylation reactions are the same as in the 3-hydroxypropionate bicycle. One complete turn of this cycle generates two molecules of acetyl-CoA, one of which is reutilized in the the cycle and the other is removed for cell material biosynthesis. (v) The dicarboxylate-hydroxybutyrate cycle was named after its intermediates: succinate (a kind of dicarboxylate) and hydroxybutyrate. This cycle has been found only in Ignicoccus hospitals, a strictly anaerobic hyperthermophilic archaea. Recent genome study suggests that this cycle may exist in Desulfurococcales (to which Ignicoccus belongs) and Thermoproteales (a taxon close to the origin of archaea). The first half of the cycle, from acetyl-CoA to succinate-CoA, corresponds to the reductive citric acid cycle and the latter half of the cycle, from succinate-CoA to two molecules of acetyl-CoA, corresponds to the hydroxypropionate-hydroxybutyrate cycle.

Reactions
  Acetyl-CoA => Malonyl-CoA. ATP + Acetyl-CoA + HCO3- <=> ADP + Orthophosphate + Malonyl-CoA (R00742, EC 6.4.1.2). Catalysed by acetyl-CoA carboxylase, biotin carboxylase subunit: accC (CPS0C_0609); acetyl-CoA carboxylase carboxyl transferase subunit alpha: accA (CPS0C_0419); acetyl-CoA carboxylase carboxyl transferase subunit beta: accD (CPS0C_0382); acetyl-CoA carboxylase biotin carboxyl carrier protein: accB (CPS0C_0608).
  Succinate <=> Fumarate. Quinone + Succinate <=> Hydroquinone + Fumarate (R02164, EC 1.3.5.1). Catalysed by succinate dehydrogenase flavoprotein subunit: sdhA (CPS0C_1044); succinate dehydrogenase iron-sulfur subunit: CPS0C_1043; succinate dehydrogenase cytochrome b subunit: CPS0C_1045.
  Fumarate <=> (S)-Malate. (S)-Malate <=> Fumarate + H2O (R01082, EC 4.2.1.2). Catalysed by fumarate hydratase, class II: fumC (CPS0C_0812).
  Oxaloacetate => (S)-Malate. (S)-Malate + NAD+ <=> Oxaloacetate + NADH + H+ (R00342, EC 1.1.1.37). Catalysed by malate dehydrogenase: CPS0C_0797.
  Succinate => Succinyl-CoA. ATP + Succinate + CoA <=> ADP + Orthophosphate + Succinyl-CoA (R00405, EC 6.2.1.5). Catalysed by succinyl-CoA synthetase alpha subunit: sucD (CPS0C_0851); succinyl-CoA synthetase beta subunit: sucC (CPS0C_0852).
  10-Formyltetrahydrofolate => 5,10-Methenyltetrahydrofolate. 5,10-Methenyltetrahydrofolate + H2O <=> 10-Formyltetrahydrofolate + H+ (R01655, EC 3.5.4.9). Catalysed by methylenetetrahydrofolate dehydrogenase (NADP+) / methenyltetrahydrofolate cyclohydrolase: CPS0C_0496.
  5,10-Methenyltetrahydrofolate => 5,10-Methylenetetrahydrofolate. 5,10-Methylenetetrahydrofolate + NADP+ <=> 5,10-Methenyltetrahydrofolate + NADPH (R01220, EC 1.5.1.5). Catalysed by methylenetetrahydrofolate dehydrogenase (NADP+) / methenyltetrahydrofolate cyclohydrolase: CPS0C_0496.
